One subsystem of SRR22360833_bin.13 (ParkinsonLab/Chicken_microbiome), a genome-scale metabolic model of an organism or community that the file does not name: 45 reactions and 4 genes.

- H2O + NADP + 2,5-Dioxopentanoate <-> 2 H+ + 2-Oxoglutarate + NADPH in the cytosol. 2,5-dioxopentanoate:NADP+ 5-oxidoreductase (EC 1.2.1.3, 1.1.1.70), encoded by k141_169840_2058_3320.
- NAD + Ethanol <-> H+ + Acetaldehyde + NADH in the cytosol. Ethanol:NAD+ oxidoreductase (EC 1.1.1.1), encoded by k141_102808_3246_5852.
- H2O + NAD + Acetaldehyde -> 2 H+ + NADH + Acetate in the cytosol. Acetaldehyde:NAD+ oxidoreductase (EC 1.2.1.3, 1.1.1.70), encoded by k141_169840_2058_3320.
- ATP + CoA + Acetate -> H+ + AMP + PPi + Acetyl-CoA in the cytosol. Acetate:CoA ligase (AMP-forming) (EC 6.2.1.1), no gene assigned.
- ATP + Acetate -> PPi + Acetyl adenylate in the cytosol. ATP:acetate adenylyltransferase (EC 6.2.1.1), no gene assigned.
- CoA + Acetyl adenylate -> H+ + AMP + Acetyl-CoA in the cytosol. acetyl adenylate:CoA acetyltransferase (EC 6.2.1.1), no gene assigned.
- H2O + Acetaldehyde + NADP -> 2 H+ + Acetate + NADPH in the cytosol. aldehyde dehydrogenase, putative / antiquitin, putative (EC 1.2.1.3, 1.1.1.70), encoded by k141_169840_2058_3320.
- 2 H+ + NADH + beta-Alanine <-> H2O + NAD + 3-Aminopropanal in the cytosol. 3-aminopropanal:NAD+ oxidoreductase (EC 1.2.1.3, 1.1.1.70), encoded by k141_169840_2058_3320.
- NAD + Glycerol <-> H+ + NADH + D-Glyceraldehyde in the cytosol. Glycerol:NAD+ oxidoreductase (EC 1.1.1.1), encoded by k141_102808_3246_5852 or k141_151950_474_1061.
- H2O + NAD + D-Glyceraldehyde -> 2 H+ + NADH + Glycerate in the cytosol. D-Glyceraldehyde:NAD+ oxidoreductase (EC 1.2.1.3, 1.1.1.70), encoded by k141_169840_2058_3320.
- H2O + NADP + 4-Aminobutanal -> 2 H+ + NADPH + GABA in the cytosol. 4-Aminobutyraldehyde:NAD+ oxidoreductase (EC 1.2.1.3, 1.1.1.70), encoded by k141_169840_2058_3320.
- NAD + Retinol <-> H+ + NADH + Retinal in the cytosol. Retinol:NAD+ oxidoreductase (EC 1.1.1.1), encoded by k141_102808_3246_5852.
- H+ + NADH + Propanal <-> NAD + Optal in the cytosol. Propane-1,3-diol:NAD+ 1-oxidoreductase (EC 1.1.1.1), encoded by k141_102808_3246_5852 or k141_169840_820_1959.
- H2O + NAD + 4-Aminobutanal -> 2 H+ + NADH + GABA in the cytosol. 4-aminobutanal:NAD+ 1-oxidoreductase (EC 1.2.1.3, 1.1.1.70), encoded by k141_169840_2058_3320.
- NAD + 2-phenylethanol <-> H+ + NADH + alpha-Tolualdehyde in the cytosol. Phenylethylalcohol:NAD+ oxidoreductase (EC 1.1.1.1), encoded by k141_102808_3246_5852.
- H2O + NAD + Indoleacetaldehyde <-> 2 H+ + NADH + Indoleacetate in the cytosol. Indole-3-acetaldehyde:NAD+ oxidoreductase (EC 1.2.1.3, 1.1.1.70), encoded by k141_169840_2058_3320.
- H2O + NAD + 2-Propyn-1-al <-> 2 H+ + NADH + Propynoate in the cytosol. 2-Propyn-1-al:NAD+ oxidoreductase (EC 1.2.1.3, 1.1.1.70), encoded by k141_169840_2058_3320.
- 2 H2O + NAD + Glucurone -> 3 H+ + NADH + D-Glucarate in the cytosol. D-Glucuronolactone:NAD+ oxidoreductase (EC 1.2.1.3, 1.1.1.70), encoded by k141_169840_2058_3320.
- H2O + NAD + 4-Trimethylammoniobutanal <-> 2 H+ + NADH + gamma-butyrobetaine in the cytosol. 4-Trimethylammoniobutanal:NAD+ 1-oxidoreductase (EC 1.2.1.3, 1.1.1.70), encoded by k141_169840_2058_3320.
- H2O + NAD + Protocatechuatealdehyde <-> 2 H+ + NADH + Homoprotocatechuate in the cytosol. 3,4-Dihydroxyphenylacetaldehyde:NAD+ oxidoreductase (EC 1.2.1.3, 1.1.1.70), encoded by k141_169840_2058_3320.
- H2O + NAD + 3-Oxo-2-methylpropanoate <-> 2 H+ + NADH + Methylmalonate in the cytosol. (S)-Methylmalonate semialdehyde:NAD+ oxidoreductase (EC 1.2.1.3, 1.1.1.70), encoded by k141_169840_2058_3320.
- H2O + NAD + Imidazole acetaldehyde <-> 2 H+ + NADH + 4-Imidazoleacetate in the cytosol. Imidazole acetaldehyde:NAD+ oxidoreductase (EC 1.2.1.3, 1.1.1.70), encoded by k141_169840_2058_3320.
- NAD + Tyrosol <-> H+ + NADH + 4-Hydroxyphenylacetaldehyde in the cytosol. 4-Hydroxyphenylethanol:NAD+ oxidoreductase (EC 1.1.1.1), encoded by k141_102808_3246_5852.
- NAD + 5beta-Cholestane-3alpha,7alpha,26-triol <-> H+ + NADH + 3alpha,7alpha-Dihydroxy-5beta-cholestan-26-al in the cytosol. rxn03282 (EC 1.1.1.1), encoded by k141_102808_3246_5852.
- H2O + NAD + 3alpha,7alpha-Dihydroxy-5beta-cholestan-26-al <-> 2 H+ + NADH + 3alpha,7alpha-Dihydroxy-5beta-cholestanate in the cytosol. 3alpha,7alpha-Dihydroxy-5beta-cholestan-26-al:NAD+ oxidoreductase (EC 1.2.1.3, 1.1.1.70), encoded by k141_169840_2058_3320.
- NAD + 3,4-Dihydroxyphenylethyleneglycol <-> H+ + NADH + 3,4-Dihydroxymandelaldehyde in the cytosol. 3,4-Dihydroxyphenylethyleneglycol:NAD+ oxidoreductase (EC 1.1.1.1), encoded by k141_102808_3246_5852.
- H2O + NAD + 3,4-Dihydroxymandelaldehyde <-> 2 H+ + NADH + Dihydroxymandelic acid in the cytosol. 3,4-Dihydroxymandelaldehyde:NAD+ oxidoreductase (EC 1.2.1.3, 1.1.1.70), encoded by k141_169840_2058_3320.
- H2O + NAD + 3-Methoxy-4-hydroxyphenylglycolaldehyde <-> 2 H+ + NADH + Vanillylmandelic acid in the cytosol. 3-Methoxy-4-hydroxyphenylglycolaldehyde:NAD+ oxidoreductase (EC 1.2.1.3, 1.1.1.70), encoded by k141_169840_2058_3320.
- H2O + NAD + 5-Hydroxyindoleacetaldehyde <-> 2 H+ + NADH + 5-Hydroxyindoleacetate in the cytosol. 5-Hydroxyindoleacetaldehyde:NAD+ oxidoreductase (EC 1.2.1.3, 1.1.1.70), encoded by k141_169840_2058_3320.
- H2O + NAD + N4-Acetylaminobutanal <-> 2 H+ + NADH + 4-Acetamidobutanoate in the cytosol. N4-Acetylaminobutanal:NAD+ oxidoreductase (EC 1.2.1.3, 1.1.1.70), encoded by k141_169840_2058_3320.
- H2O + NAD + 2-Chloroethanal <-> 2 H+ + NADH + Chloroacetic acid in the cytosol. Chloroacetaldehyde:NAD+ oxidoreductase (EC 1.2.1.3, 1.1.1.70), encoded by k141_169840_2058_3320.
- NAD + Isoamyl alcohol <-> H+ + NADH + 3-Methylbutanal in the cytosol. 3-Methylbutanol:NAD(P) oxidoreductase (EC 1.1.1.1), encoded by k141_102808_3246_5852.
- H2O + NAD + Perillaldehyde <-> 2 H+ + NADH + Perillic acid in the cytosol. Aldehyde:NAD+ oxidoreductase (EC 1.2.1.3, 1.1.1.70), encoded by k141_169840_2058_3320.
- NAD + 1-Naphthalenemethanol <-> H+ + NADH + 1-Naphthaldehyde in the cytosol. 1-hydroxymethylnaphthalene:NAD+ oxidoreductase (EC 1.1.1.1), encoded by k141_102808_3246_5852.
- NAD + (2-Naphthyl)methanol <-> H+ + NADH + 2-Naphthaldehyde in the cytosol. (2-naphthyl)methanol:NAD+ oxidoreductase (EC 1.1.1.1), encoded by k141_102808_3246_5852.
- H+ + NADH + Chloral hydrate -> H2O + NAD + Trichloroethanol in the cytosol. Trichloroethanol:NAD+ oxidoreductase (EC 1.1.1.1), encoded by k141_102808_3246_5852.
- H2O + NAD + octanal <-> 2 H+ + NADH + octanoate in the cytosol. 1-octanal dehydrogenase (NAD+) (EC 1.2.1.3, 1.1.1.70), encoded by k141_169840_2058_3320.
- H2O + NAD + 1-Octanal <-> 2 H+ + NADH + octanoate in the cytosol. fatty aldehyde dehydrogenase (EC 1.2.1.3, 1.1.1.70), encoded by k141_169840_2058_3320.
- H+ + NADH + Aldophosphamide <-> NAD + Alcophosphamide in the cytosol. alcophosphamide:NAD+ oxidoreductase (EC 1.1.1.1), encoded by k141_102808_3246_5852.
- NAD + 2-Phenyl-1,3-propanediol monocarbamate <-> H+ + NADH + 3-Carbamoyl-2-phenylpropionaldehyde in the cytosol. 2-phenyl-1,3-propanediol monocarbamate:NAD+ oxidoreductase (EC 1.1.1.1), encoded by k141_102808_3246_5852.
- NAD + 4-Hydroxy-5-phenyltetrahydro-1,3-oxazin-2-one <-> H+ + NADH + 5-Phenyl-1,3-oxazinane-2,4-dione in the cytosol. 4-hydroxy-5-phenyltetrahydro-1,3-oxazin-2-one:NAD+ oxidoreductase (EC 1.1.1.1), encoded by k141_102808_3246_5852.
- NAD + trans-3-Chloro-2-propene-1-ol <-> H+ + NADH + 3-Chloroallyl aldehyde in the cytosol. trans-3-Chloro-2-propene-1-ol:NAD+ oxidoreductase (EC 1.1.1.1), encoded by k141_102808_3246_5852.
- NAD + cis-3-Chloro-2-propene-1-ol <-> H+ + NADH + cis-3-Chloroallyl aldehyde in the cytosol. cis-3-Chloro-2-propene-1-ol:NAD+ oxidoreductase (EC 1.1.1.1), encoded by k141_102808_3246_5852.
- H2O + NAD + 3-Butyn-1-al <-> 2 H+ + NADH + 3-Butynoate in the cytosol. 3-Butyn-1-al:NAD+ oxidoreductase (EC 1.2.1.3, 1.1.1.70), encoded by k141_169840_2058_3320.
- H2O + NAD + 2-Oxopropanal -> 2 H+ + Pyruvate + NADH in the cytosol. ALDEHYDE DEHYDROGENASE (EC 1.2.1.3, 1.1.1.70), encoded by k141_169840_2058_3320.

Genes: k141_169840_2058_3320, k141_102808_3246_5852, k141_151950_474_1061, k141_169840_820_1959

Subsystem: ethanol degradation II